Metabolic pathways - Cariama cristata (Red-legged seriema) (part 9 of 11)
KEGG pathway ccri01100
Organism: Cariama cristata (Red-legged seriema) (Eukaryotes > Animals > Birds > Cariamiformes)
Projected from a reference pathway through KEGG orthologs, so not all of it need apply to this organism.

Further reactions:
- 3-Methoxytyramine <=> 3-Methoxy-4-hydroxyphenylacetaldehyde. 3-Methoxytyramine + H2O + Oxygen <=> 3-Methoxy-4-hydroxyphenylacetaldehyde + Hydrogen peroxide + Ammonia (R04890, EC 1.4.3.4). Catalysed by monoamine oxidase: 104166178, 104166179.
- 3-Methoxy-4-hydroxyphenylacetaldehyde <=> Homovanillate. 3-Methoxy-4-hydroxyphenylacetaldehyde + NAD+ + H2O <=> Homovanillate + NADH + H+ (R04888, EC 1.2.1.5). Catalysed by aldehyde dehydrogenase (NAD(P)+): 104167068, 104167069.
- Homovanillate <=> 3,4-Dihydroxyphenylacetate. S-Adenosyl-L-methionine + 3,4-Dihydroxyphenylacetate <=> S-Adenosyl-L-homocysteine + Homovanillate (R03304, EC 2.1.1.6). Catalysed by catechol O-methyltransferase: COMT.
- 3-Methoxy-4-hydroxyphenylacetaldehyde <=> Homovanillate. 3-Methoxy-4-hydroxyphenylacetaldehyde + NADP+ + H2O <=> Homovanillate + NADPH + H+ (R04889, EC 1.2.1.5). Catalysed by aldehyde dehydrogenase (NAD(P)+): 104167068, 104167069.
- gamma-L-Glutamyl-L-cysteine <=> 5-Oxoproline + L-Cysteine (R02743, EC 4.3.2.9). Catalysed by gamma-glutamylcyclotransferase: GGCT (104156624).
- Propanoate <=> Propanoyl-CoA. ATP + Propanoate + CoA <=> AMP + Diphosphate + Propanoyl-CoA (R00925, EC 6.2.1.1, 6.2.1.17). Catalysed by acetyl-CoA synthetase: ACSS2, ACSS1; propionyl-CoA synthetase: ACSS3 (104158285).
- D-Tagatose 6-phosphate <=> D-Tagatose 1,6-bisphosphate. D-Tagatose 6-phosphate + ATP <=> D-Tagatose 1,6-bisphosphate + ADP (R03236, EC 2.7.1.11). Catalysed by 6-phosphofructokinase 1: PFKP.
- D-Tagatose 6-phosphate <=> D-Tagatose 1,6-bisphosphate. CTP + D-Tagatose 6-phosphate <=> CDP + D-Tagatose 1,6-bisphosphate (R03237, EC 2.7.1.11). Catalysed by 6-phosphofructokinase 1: PFKP.
- D-Tagatose 6-phosphate <=> D-Tagatose 1,6-bisphosphate. UTP + D-Tagatose 6-phosphate <=> UDP + D-Tagatose 1,6-bisphosphate (R03238, EC 2.7.1.11). Catalysed by 6-phosphofructokinase 1: PFKP.
- D-Tagatose 6-phosphate <=> D-Tagatose 1,6-bisphosphate. ITP + D-Tagatose 6-phosphate <=> IDP + D-Tagatose 1,6-bisphosphate (R03239, EC 2.7.1.11). Catalysed by 6-phosphofructokinase 1: PFKP.
- D-myo-Inositol 1,4,5-trisphosphate <=> 1D-myo-Inositol 1,4-bisphosphate. D-myo-Inositol 1,4,5-trisphosphate + H2O <=> 1D-myo-Inositol 1,4-bisphosphate + Orthophosphate (R03394, EC 3.1.3.56). Catalysed by inositol polyphosphate 5-phosphatase INPP5J/K: INPP5K, INPP5J.
- myo-Inositol 4-phosphate <=> myo-Inositol. myo-Inositol 4-phosphate + H2O <=> myo-Inositol + Orthophosphate (R01186, EC 3.1.3.25). Catalysed by myo-inositol-1(or 4)-monophosphatase: IMPA1, IMPA2.
- D-myo-Inositol 1,4,5-trisphosphate <=> 1D-myo-Inositol 1,3,4,5-tetrakisphosphate. 1D-myo-Inositol 1,3,4,5-tetrakisphosphate + H2O <=> D-myo-Inositol 1,4,5-trisphosphate + Orthophosphate (R03434, EC 3.1.3.62). Catalysed by multiple inositol-polyphosphate phosphatase / 2,3-bisphosphoglycerate 3-phosphatase: MINPP1.
- 1D-myo-Inositol 1,3,4,5-tetrakisphosphate <=> 1D-myo-Inositol 1,3,4-trisphosphate. ATP + 1D-myo-Inositol 1,3,4-trisphosphate <=> ADP + 1D-myo-Inositol 1,3,4,5-tetrakisphosphate (R03428, EC 2.7.1.159). Catalysed by inositol-1,3,4-trisphosphate 5/6-kinase / inositol-tetrakisphosphate 1-kinase: ITPK1.
- D-myo-Inositol 1,4,5-trisphosphate <=> 1D-myo-Inositol 1,4,5,6-tetrakisphosphate. ATP + D-myo-Inositol 1,4,5-trisphosphate <=> ADP + 1D-myo-Inositol 1,4,5,6-tetrakisphosphate (R05800, EC 2.7.1.151). Catalysed by inositol-polyphosphate multikinase: IPMK.
- 1D-myo-Inositol 1,4,5,6-tetrakisphosphate <=> 1D-myo-Inositol 1,3,4,5,6-pentakisphosphate. ATP + 1D-myo-Inositol 1,4,5,6-tetrakisphosphate <=> ADP + 1D-myo-Inositol 1,3,4,5,6-pentakisphosphate (R05801, EC 2.7.1.151). Catalysed by inositol-polyphosphate multikinase: IPMK.
- 4-Aminobutyraldehyde <=> 4-Aminobutanoate. 4-Aminobutyraldehyde + NADP+ + H2O <=> 4-Aminobutanoate + NADPH + H+ (R01986, EC 1.2.1.3). Catalysed by aldehyde dehydrogenase (NAD+): ALDH2, ALDH3A2; aldehyde dehydrogenase family 9 member A1: ALDH9A1; aldehyde dehydrogenase family 7 member A1: ALDH7A1.
- 4-Aminobutyraldehyde <=> 4-Aminobutanoate. 4-Aminobutyraldehyde + NAD+ + H2O <=> 4-Aminobutanoate + NADH + H+ (R02549, EC 1.2.1.3). Catalysed by aldehyde dehydrogenase (NAD+): ALDH2, ALDH3A2; aldehyde dehydrogenase family 9 member A1: ALDH9A1; aldehyde dehydrogenase family 7 member A1: ALDH7A1.
- N-Methylputrescine <=> 1-Methylpyrrolinium. N-Methylputrescine + Oxygen + H+ <=> 1-Methylpyrrolinium + Hydrogen peroxide + Ammonia (R04027, EC 1.4.3.21). Catalysed by primary-amine oxidase: 104159206, 104159215, 104159224.
- Putrescine <=> N-Acetylputrescine. Acetyl-CoA + Putrescine <=> CoA + N-Acetylputrescine (R01154, EC 2.3.1.57). Catalysed by diamine N-acetyltransferase: SAT1 (104156201).
- Spermidine <=> Spermine. S-Adenosylmethioninamine + Spermidine <=> 5'-Methylthioadenosine + Spermine (R02869, EC 2.5.1.22). Catalysed by spermine synthase: SMS (104166665).
- 5-Hydroxy-L-tryptophan <=> 5-Hydroxy-N-formylkynurenine. 5-Hydroxy-L-tryptophan + Oxygen <=> 5-Hydroxy-N-formylkynurenine (R02702, EC 1.13.11.52). Catalysed by indoleamine 2,3-dioxygenase: 104165066.
- L-Noradrenaline <=> 3,4-Dihydroxymandelaldehyde. L-Noradrenaline + H2O + Oxygen <=> 3,4-Dihydroxymandelaldehyde + Ammonia + Hydrogen peroxide (R02532, EC 1.4.3.4). Catalysed by monoamine oxidase: 104166178, 104166179.
- 3,4-Dihydroxymandelaldehyde <=> L-Adrenaline. L-Adrenaline + H2O + Oxygen <=> 3,4-Dihydroxymandelaldehyde + Methylamine + Hydrogen peroxide (R02919, EC 1.4.3.4). Catalysed by monoamine oxidase: 104166178, 104166179.
- L-Adrenaline <=> L-Metanephrine. S-Adenosyl-L-methionine + L-Adrenaline <=> S-Adenosyl-L-homocysteine + L-Metanephrine (R02920, EC 2.1.1.6). Catalysed by catechol O-methyltransferase: COMT.
- L-Metanephrine <=> 3-Methoxy-4-hydroxyphenylglycolaldehyde. L-Metanephrine + H2O + Oxygen <=> 3-Methoxy-4-hydroxyphenylglycolaldehyde + Hydrogen peroxide + Methylamine (R04894, EC 1.4.3.4). Catalysed by monoamine oxidase: 104166178, 104166179.
- 3-Methoxy-4-hydroxyphenylglycolaldehyde <=> 3-Methoxy-4-hydroxymandelate. 3-Methoxy-4-hydroxyphenylglycolaldehyde + NAD+ + H2O <=> 3-Methoxy-4-hydroxymandelate + NADH + H+ (R04891, EC 1.2.1.5). Catalysed by aldehyde dehydrogenase (NAD(P)+): 104167068, 104167069.
- 3-Methoxy-4-hydroxyphenylglycolaldehyde <=> 3-Methoxy-4-hydroxymandelate. 3-Methoxy-4-hydroxyphenylglycolaldehyde + NADP+ + H2O <=> 3-Methoxy-4-hydroxymandelate + NADPH + H+ (R04892, EC 1.2.1.5). Catalysed by aldehyde dehydrogenase (NAD(P)+): 104167068, 104167069.
- 3,4-Dihydroxymandelaldehyde <=> 3,4-Dihydroxyphenylethyleneglycol. 3,4-Dihydroxyphenylethyleneglycol + NAD+ <=> 3,4-Dihydroxymandelaldehyde + NADH + H+ (R04880, EC 1.1.1.1). Catalysed by S-(hydroxymethyl)glutathione dehydrogenase / alcohol dehydrogenase: ADH5; alcohol dehydrogenase 1/7: 104155580, 104155682.
- 3,4-Dihydroxyphenylethyleneglycol <=> 3-Methoxy-4-hydroxyphenylethyleneglycol. S-Adenosyl-L-methionine + 3,4-Dihydroxyphenylethyleneglycol <=> S-Adenosyl-L-homocysteine + 3-Methoxy-4-hydroxyphenylethyleneglycol (R04881, EC 2.1.1.6). Catalysed by catechol O-methyltransferase: COMT.
- 3,4-Dihydroxymandelaldehyde <=> 3,4-Dihydroxymandelate. 3,4-Dihydroxymandelaldehyde + NAD+ + H2O <=> 3,4-Dihydroxymandelate + NADH + H+ (R04882, EC 1.2.1.5). Catalysed by aldehyde dehydrogenase (NAD(P)+): 104167068, 104167069.
- 3,4-Dihydroxymandelate <=> 3-Methoxy-4-hydroxymandelate. S-Adenosyl-L-methionine + 3,4-Dihydroxymandelate <=> S-Adenosyl-L-homocysteine + 3-Methoxy-4-hydroxymandelate (R04887, EC 2.1.1.6). Catalysed by catechol O-methyltransferase: COMT.
- 3,4-Dihydroxymandelaldehyde <=> 3,4-Dihydroxymandelate. 3,4-Dihydroxymandelaldehyde + NADP+ + H2O <=> 3,4-Dihydroxymandelate + NADPH + H+ (R04883, EC 1.2.1.5). Catalysed by aldehyde dehydrogenase (NAD(P)+): 104167068, 104167069.
- L-Noradrenaline <=> L-Normetanephrine. S-Adenosyl-L-methionine + L-Noradrenaline <=> S-Adenosyl-L-homocysteine + L-Normetanephrine (R02534, EC 2.1.1.6). Catalysed by catechol O-methyltransferase: COMT.
- L-Normetanephrine <=> 3-Methoxy-4-hydroxyphenylglycolaldehyde. L-Normetanephrine + H2O + Oxygen <=> 3-Methoxy-4-hydroxyphenylglycolaldehyde + Ammonia + Hydrogen peroxide (R04893, EC 1.4.3.4). Catalysed by monoamine oxidase: 104166178, 104166179.
- 3'-Phosphoadenylyl sulfate <=> Adenylyl sulfate. 3'-Phosphoadenylyl sulfate + H2O <=> Adenylyl sulfate + Orthophosphate (R00508, EC 3.1.3.7). Catalysed by 3'(2'), 5'-bisphosphate nucleotidase: BPNT1 (104155803); Golgi-resident PAP phosphatase: BPNT2 (104164493).
- D-Galactose <=> Galactitol. D-Galactose + NADH + H+ <=> Galactitol + NAD+ (R01093, EC 1.1.1.21). Catalysed by aldehyde reductase: 104155586, 104162060, 104162511, 104165529, 104167701.
- D-Galactose <=> Galactitol. D-Galactose + NADPH + H+ <=> Galactitol + NADP+ (R01095, EC 1.1.1.21). Catalysed by aldehyde reductase: 104155586, 104162060, 104162511, 104165529, 104167701.
- UDP-alpha-D-galactose <=> Lactose. UDP-alpha-D-galactose + D-Glucose <=> UDP + Lactose (R00503, EC 2.4.1.22). Catalysed by beta-1,4-galactosyltransferase 1: B4GALT1.
- Lactose <=> alpha-D-Glucose + D-Galactose. Lactose + H2O <=> alpha-D-Glucose + D-Galactose (R01678, EC 3.2.1.108, 3.2.1.23). Catalysed by lactase-phlorizin hydrolase: LCT (104157657); beta-galactosidase: GLB1.
- Raffinose <=> Sucrose. Raffinose + H2O <=> D-Galactose + Sucrose (R01103, EC 3.2.1.22). Catalysed by alpha-galactosidase: GLA (104160223).
- Melibiose <=> D-Glucose. Melibiose + H2O <=> D-Galactose + D-Glucose (R01101, EC 3.2.1.22). Catalysed by alpha-galactosidase: GLA.
- D-Gal alpha 1->6D-Gal alpha 1->6D-Glucose <=> D-Galactose. D-Gal alpha 1->6D-Gal alpha 1->6D-Glucose + H2O <=> D-Galactose + Melibiose (R05549, EC 3.2.1.22). Catalysed by alpha-galactosidase: GLA.
- Raffinose <=> Stachyose. Stachyose + H2O <=> Raffinose + D-Galactose (R03634, EC 3.2.1.22). Catalysed by alpha-galactosidase: GLA.
- 1-Alkyl-2-acylglycerol <=> 1-Alkyl-2-acylglycerophosphoethanolamine. CDP-ethanolamine + 1-Alkyl-2-acylglycerol <=> CMP + 1-Alkyl-2-acylglycerophosphoethanolamine (R06364, EC 2.7.8.1). Catalysed by ethanolaminephosphotransferase: SELENOI; choline/ethanolamine phosphotransferase: CEPT1.
- sn-Glycerol 3-phosphate <=> Glycerone phosphate. sn-Glycerol 3-phosphate + NAD+ <=> Glycerone phosphate + NADH + H+ (R00842, EC 1.1.1.8). Catalysed by glycerol-3-phosphate dehydrogenase (NAD+): 104164022, 104164359, 104169026.
- sn-Glycerol 3-phosphate <=> Glycerol. ATP + Glycerol <=> ADP + sn-Glycerol 3-phosphate (R00847, EC 2.7.1.30). Catalysed by glycerol kinase: GK (104155575).
- sn-Glycerol 3-phosphate <=> Glycerone phosphate. sn-Glycerol 3-phosphate + FAD <=> Glycerone phosphate + FADH2 (R00848, EC 1.1.5.3). Catalysed by glycerol-3-phosphate dehydrogenase: GPD2 (104154548).
- Acylglycerone phosphate <=> O-Alkylglycerone phosphate. Acylglycerone phosphate + Long-chain alcohol <=> O-Alkylglycerone phosphate + Long-chain acid anion (R04311, EC 2.5.1.26). Catalysed by alkyldihydroxyacetonephosphate synthase: AGPS (104160730).
- 1-Alkyl-2-acetyl-sn-glycerol <=> 2-Acetyl-1-alkyl-sn-glycero-3-phosphocholine. CDP-choline + 1-Alkyl-2-acetyl-sn-glycerol <=> CMP + 2-Acetyl-1-alkyl-sn-glycero-3-phosphocholine (R04321, EC 2.7.8.2). Catalysed by diacylglycerol cholinephosphotransferase: 104168323; choline/ethanolamine phosphotransferase: CEPT1.
- 2-Acetyl-1-alkyl-sn-glycero-3-phosphocholine <=> 1-Organyl-2-lyso-sn-glycero-3-phosphocholine. Acetyl-CoA + 1-Organyl-2-lyso-sn-glycero-3-phosphocholine <=> CoA + 2-Acetyl-1-alkyl-sn-glycero-3-phosphocholine (R03437, EC 2.3.1.67). Catalysed by lysophosphatidylcholine acyltransferase / lyso-PAF acetyltransferase: 104163041, 104168710.
- 1-Organyl-2-lyso-sn-glycero-3-phosphocholine <=> 1-Radyl-2-acyl-sn-glycero-3-phosphocholine. Acyl-CoA + 1-Organyl-2-lyso-sn-glycero-3-phosphocholine <=> CoA + 1-Radyl-2-acyl-sn-glycero-3-phosphocholine (R03438, EC 2.3.1.23). Catalysed by lysophosphatidylcholine acyltransferase / lyso-PAF acetyltransferase: 104163041, 104168710.
- 1-Organyl-2-lyso-sn-glycero-3-phosphocholine <=> 1-Radyl-2-acyl-sn-glycero-3-phosphocholine. 1-Radyl-2-acyl-sn-glycero-3-phosphocholine + H2O <=> 1-Organyl-2-lyso-sn-glycero-3-phosphocholine + Carboxylate (R07387, EC 3.1.1.4). Catalysed by secretory phospholipase A2: PLA2G12A, PLA2G1B, 104157895, 104161261, PLA2G2E, PLA2G2D, PLA2G10, 104168701; cytosolic phospholipase A2: 104158047, 104158048, 104158049, PLA2G4F, 104158053, 104158055, 104158056, PLA2G4A, 104169098; calcium-independent phospholipase A2: PLA2G6.
- 2-Acetyl-1-alkyl-sn-glycero-3-phosphocholine <=> 1-Organyl-2-lyso-sn-glycero-3-phosphocholine. 2-Acetyl-1-alkyl-sn-glycero-3-phosphocholine + H2O <=> 1-Organyl-2-lyso-sn-glycero-3-phosphocholine + Acetate (R04452, EC 3.1.1.47). Catalysed by platelet-activating factor acetylhydrolase: PLA2G7 (104159918), 104161070; platelet-activating factor acetylhydrolase IB subunit alpha: PAFAH1B1 (104165701); platelet-activating factor acetylhydrolase IB subunit beta/gamma: PAFAH1B2 (104156254).
- 1,2-Diacyl-sn-glycerol <=> Phosphatidate. ATP + 1,2-Diacyl-sn-glycerol <=> ADP + Phosphatidate (R02240, EC 2.7.1.107). Catalysed by diacylglycerol kinase (ATP): 104158639, DGKQ (104159396), DGKE (104162090), 104166968.
- N-Acetyl-D-glucosamine 6-phosphate <=> D-Glucosamine 6-phosphate. N-Acetyl-D-glucosamine 6-phosphate + H2O <=> D-Glucosamine 6-phosphate + Acetate (R02059, EC 3.5.1.25). Catalysed by N-acetylglucosamine-6-phosphate deacetylase: AMDHD2 (104167860).
- cis-4-Hydroxy-D-proline <=> 1-Pyrroline-4-hydroxy-2-carboxylate. cis-4-Hydroxy-D-proline + Oxygen <=> 1-Pyrroline-4-hydroxy-2-carboxylate + Hydrogen peroxide (R04221, EC 1.4.3.3). Catalysed by D-amino-acid oxidase: DAO.
- 3-(Methylthio)propanoate <=> 1,2-Dihydroxy-5-(methylthio)pent-1-en-3-one. 1,2-Dihydroxy-5-(methylthio)pent-1-en-3-one + Oxygen <=> 3-(Methylthio)propanoate + Formate + CO (R07363, EC 1.13.11.53). Catalysed by 1,2-dihydroxy-3-keto-5-methylthiopentene dioxygenase: ADI1.
- Phytic acid <=> 1-Diphosinositol pentakisphosphate. ATP + Phytic acid <=> ADP + 1-Diphosinositol pentakisphosphate (R05799, EC 2.7.4.24). Catalysed by inositol-hexakisphosphate/diphosphoinositol-pentakisphosphate 1-kinase: 104155152, PPIP5K1 (104168386).
- 1-Diphosinositol pentakisphosphate <=> 1D-myo-Inositol 1,5-bis(diphosphate) 2,3,4,6-tetrakisphosphate. ATP + 1-Diphosinositol pentakisphosphate <=> ADP + 1D-myo-Inositol 1,5-bis(diphosphate) 2,3,4,6-tetrakisphosphate (R10548, EC 2.7.4.21). Catalysed by inositol-hexakisphosphate 5-kinase: IP6K1 (104155155), IP6K3 (104159683), IP6K2 (104166077).
- Phytic acid <=> 5-PP-InsP5. ATP + Phytic acid <=> ADP + 5-PP-InsP5 (R09087, EC 2.7.4.21). Catalysed by inositol-hexakisphosphate 5-kinase: IP6K1, IP6K3, IP6K2.
- 5-PP-InsP5 <=> 1D-myo-Inositol 1,5-bis(diphosphate) 2,3,4,6-tetrakisphosphate. ATP + 5-PP-InsP5 <=> ADP + 1D-myo-Inositol 1,5-bis(diphosphate) 2,3,4,6-tetrakisphosphate (R08964, EC 2.7.4.24). Catalysed by inositol-hexakisphosphate/diphosphoinositol-pentakisphosphate 1-kinase: 104155152, PPIP5K1.
- Calcidiol <=> Secalciferol. Calcidiol + 2 Reduced adrenal ferredoxin + 2 H+ + Oxygen <=> Secalciferol + 2 Oxidized adrenal ferredoxin + H2O (R09516, EC 1.14.15.16). Catalysed by vitamin D3 24-hydroxylase: 104163872.
- Calcitriol <=> Calcitetrol. Calcitriol + 2 Reduced adrenal ferredoxin + 2 H+ + Oxygen <=> Calcitetrol + 2 Oxidized adrenal ferredoxin + H2O (R09515, EC 1.14.15.16). Catalysed by vitamin D3 24-hydroxylase: 104163872.
- 1-Acylglycerol <=> 1-Acyl-sn-glycerol 3-phosphate. ATP + 1-Acylglycerol <=> ADP + 1-Acyl-sn-glycerol 3-phosphate (R02757, EC 2.7.1.94). Catalysed by acylglycerol kinase: 104155237.
- 1-Acylglycerol <=> 1,2-Diacyl-sn-glycerol. Acyl-CoA + 1-Acylglycerol <=> CoA + 1,2-Diacyl-sn-glycerol (R03755, EC 2.3.1.22). Catalysed by 2-acylglycerol O-acyltransferase 2: MOGAT2 (104163715); 2-acylglycerol O-acyltransferase 1: MOGAT1 (104155219).
- 1-Acylglycerol <=> 1,2-Diacyl-sn-glycerol. 2,3-Dehydroacyl-CoA + 1-Acylglycerol <=> CoA + 1,2-Diacyl-sn-glycerol (R03756, EC 2.3.1.22). Catalysed by 2-acylglycerol O-acyltransferase 2: MOGAT2; 2-acylglycerol O-acyltransferase 1: MOGAT1.
- Lactosylceramide <=> Globotriaosylceramide. H2O + Globotriaosylceramide <=> D-Galactose + Lactosylceramide (R05961, EC 3.2.1.22). Catalysed by alpha-galactosidase: GLA.
- Globotriaosylceramide <=> Globoside. H2O + Globoside <=> N-Acetyl-D-galactosamine + Globotriaosylceramide (R05963, EC 3.2.1.52). Catalysed by hexosaminidase: HEXB, HEXA.
- Globoside <=> Galactosylgloboside. UDP-D-galactose + Globoside <=> UDP + Galactosylgloboside (R05964, EC 2.4.1.-). Catalysed by beta-1,3-galactosyltransferase 5: B3GALT5.
- Galactosylgloboside <=> Monosialylgalactosylgloboside. CMP-N-acetylneuraminate + Galactosylgloboside <=> CMP + Monosialylgalactosylgloboside (R05967, EC 2.4.3.2). Catalysed by beta-galactoside alpha-2,3-sialyltransferase (sialyltransferase 4A): ST3GAL1.
- Monosialylgalactosylgloboside <=> V3(NeuAc)2-Gb5Cer. Monosialylgalactosylgloboside + CMP-N-acetylneuraminate <=> V3(NeuAc)2-Gb5Cer + CMP (R13175, EC 2.4.3.8). Catalysed by alpha-N-acetylneuraminate alpha-2,8-sialyltransferase (sialyltransferase 8A): ST8SIA1.
- Globoside <=> IV4-alpha-Gal-Gb4Cer. UDP-D-galactose + Globoside <=> UDP + IV4-alpha-Gal-Gb4Cer (R11376, EC 2.4.1.228). Catalysed by lactosylceramide 4-alpha-galactosyltransferase: 104165853, 104165854.
- IV4-alpha-Gal-Gb4Cer <=> NORint. UDP-N-acetyl-D-galactosamine + IV4-alpha-Gal-Gb4Cer <=> UDP + NORint (R11379, EC 2.4.1.79). Catalysed by galactosylgalactosylglucosylceramide beta-D-acetylgalactosaminyltransferase: B3GALNT1.
- NORint <=> NOR2 antigen. UDP-D-galactose + NORint <=> UDP + NOR2 antigen (R11377, EC 2.4.1.228). Catalysed by lactosylceramide 4-alpha-galactosyltransferase: 104165853, 104165854.
- GM1 <=> GD1a. CMP-N-acetylneuraminate + GM1 <=> CMP + GD1a (R05942, EC 2.4.3.2). Catalysed by beta-galactoside alpha-2,3-sialyltransferase (sialyltransferase 4A): ST3GAL1.
- GD1a <=> GT1a. CMP-N-acetylneuraminate + GD1a <=> CMP + GT1a (R05943, EC 2.4.3.-). Catalysed by alpha-N-acetyl-neuraminate alpha-2,8-sialyltransferase (sialyltransferase 8E): ST8SIA5.
- GM2 <=> GM1. GM1 + H2O <=> GM2 + D-Galactose (R06010, EC 3.2.1.23). Catalysed by beta-galactosidase: GLB1.
- GM3 <=> GM2. GM2 + H2O <=> GM3 + N-Acetyl-D-galactosamine (R06004, EC 3.2.1.52). Catalysed by hexosaminidase: HEXB, HEXA.
- GD1b <=> GT1b. CMP-N-acetylneuraminate + GD1b <=> CMP + GT1b (R05949, EC 2.4.3.2). Catalysed by beta-galactoside alpha-2,3-sialyltransferase (sialyltransferase 4A): ST3GAL1.
- GT1b <=> GQ1b. CMP-N-acetylneuraminate + GT1b <=> CMP + GQ1b (R05950, EC 2.4.99.-). Catalysed by alpha-N-acetyl-neuraminate alpha-2,8-sialyltransferase (sialyltransferase 8E): ST8SIA5.
- Choline phosphate <=> Choline. Choline phosphate + H2O <=> Choline + Orthophosphate (R06871, EC 3.1.3.75). Catalysed by phosphoethanolamine/phosphocholine phosphatase: PHOSPHO1 (104158834).
- Phosphatidylethanolamine <=> Phosphatidate. Phosphatidylethanolamine + H2O <=> Ethanolamine + Phosphatidate (R02051, EC 3.1.4.4). Catalysed by phospholipase D1/2: PLD1; phospholipase D3/4: 104156091, PLD3.
- Phosphatidylethanolamine <=> Phosphatidylserine. Phosphatidylethanolamine + L-Serine <=> Phosphatidylserine + Ethanolamine (R07376, EC 2.7.8.29). Catalysed by phosphatidylserine synthase 2: PTDSS2 (104164243).
- CDP-diacylglycerol <=> Phosphatidylglycerophosphate. CDP-diacylglycerol + sn-Glycerol 3-phosphate <=> CMP + Phosphatidylglycerophosphate (R01801, EC 2.7.8.5). Catalysed by CDP-diacylglycerol---glycerol-3-phosphate 3-phosphatidyltransferase: PGS1 (104164672).
- CDP-diacylglycerol + Phosphatidylglycerol <=> Cardiolipin. Phosphatidylglycerol + CDP-diacylglycerol <=> Cardiolipin + CMP (R02030, EC 2.7.8.41). Catalysed by cardiolipin synthase (CMP-forming): CRLS1 (104157210).
- D-Glucose 6-phosphate <=> D-Glucose. ATP + D-Glucose <=> ADP + D-Glucose 6-phosphate (R00299, EC 2.7.1.1, 2.7.1.2). Catalysed by hexokinase: HKDC1, HK2, HK1, 104169489; glucokinase: GCK.
- D-Glucose 6-phosphate <=> D-Glucose. D-Glucose 6-phosphate + H2O <=> D-Glucose + Orthophosphate (R00303, EC 3.1.3.9). Catalysed by glucose-6-phosphatase: G6PC2.
- D-Glucose 6-phosphate <=> D-Fructose 6-phosphate (R00771, EC 5.3.1.9). Catalysed by glucose-6-phosphate isomerase: GPI.
- D-Ornithine <=> 5-Amino-2-oxopentanoic acid. D-Ornithine + H2O + Oxygen <=> 5-Amino-2-oxopentanoic acid + Ammonia + Hydrogen peroxide (R02457, EC 1.4.3.3). Catalysed by D-amino-acid oxidase: DAO.
- Lactosylceramide <=> Glucosylceramide. Lactosylceramide + H2O <=> Glucosylceramide + D-Galactose (R03355, EC 3.2.1.23). Catalysed by beta-galactosidase: GLB1.
- Asialo-GM1 <=> GM1b. CMP-N-acetylneuraminate + Asialo-GM1 <=> CMP + GM1b (R05957, EC 2.4.3.2). Catalysed by beta-galactoside alpha-2,3-sialyltransferase (sialyltransferase 4A): ST3GAL1.
- GM1b <=> GD1c. CMP-N-acetylneuraminate + GM1b <=> CMP + GD1c (R05958). Catalysed by alpha-N-acetyl-neuraminate alpha-2,8-sialyltransferase (sialyltransferase 8E): ST8SIA5.
- Lactosylceramide <=> Lactosylceramide sulfate. 3'-Phosphoadenylyl sulfate + Lactosylceramide <=> Adenosine 3',5'-bisphosphate + Lactosylceramide sulfate (R12960, EC 2.8.2.11). Catalysed by galactosylceramide sulfotransferase: GAL3ST1.
- Lactosylceramide sulfate <=> Gangliotriaosylceramide-II3 sulfate. Gangliotriaosylceramide-II3 sulfate + H2O <=> Lactosylceramide sulfate + N-Acetyl-D-galactosamine (R12963, EC 3.2.1.52). Catalysed by hexosaminidase: HEXB, HEXA.
- Lactosylceramide <=> Lactosylceramide sulfate. Lactosylceramide sulfate + H2O <=> Lactosylceramide + Sulfate (R12961, EC 3.1.6.8). Catalysed by arylsulfatase A: 104157054.
- Glutathione <=> Cys-Gly. Glutathione + H2O <=> Cys-Gly + L-Glutamate (R00494, EC 3.4.19.13). Catalysed by gamma-glutamyltranspeptidase / glutathione hydrolase: GGT7 (104162922); gamma-glutamyltranspeptidase / glutathione hydrolase / leukotriene-C4 hydrolase: GGT1 (104161176), GGT5 (104161177).
- Cys-Gly <=> Glycine + L-Cysteine. Cys-Gly + H2O <=> L-Cysteine + Glycine (R00899, EC 3.4.11.1). Catalysed by cytosol aminopeptidase: LAP3 (104165573).
- Glutathione <=> (5-L-Glutamyl)-L-amino acid. Glutathione + L-Amino acid <=> Cys-Gly + (5-L-Glutamyl)-L-amino acid (R01262, EC 2.3.2.2). Catalysed by gamma-glutamyltranspeptidase / glutathione hydrolase: GGT7; gamma-glutamyltranspeptidase / glutathione hydrolase / leukotriene-C4 hydrolase: GGT1, GGT5.
- (5-L-Glutamyl)-L-amino acid <=> 5-Oxoproline. (5-L-Glutamyl)-L-amino acid <=> 5-Oxoproline + L-Amino acid (R03749, EC 4.3.2.9). Catalysed by gamma-glutamylcyclotransferase: GGCT.
- Glutathione <=> R-S-Glutathione. RX + Glutathione <=> Halide + R-S-Glutathione (R03522, EC 2.5.1.18). Catalysed by glutathione S-transferase: GSTO1 (104154770), 104155056, 104155409, 104155697, 104156882, MGST2 (104161679), MGST3 (104163763), 104168129, 104168224, 104168697, 104168830; prostaglandin-H2 D-isomerase / glutathione transferase: HPGDS (104162782); glutathione S-transferase kappa 1: 104165979; glutathione transferase: LANCL1 (104166500).
- R-S-Glutathione <=> R-S-Cysteinylglycine. R-S-Glutathione + H2O <=> R-S-Cysteinylglycine + L-Glutamate (R03916, EC 2.3.2.2). Catalysed by gamma-glutamyltranspeptidase / glutathione hydrolase: GGT7; gamma-glutamyltranspeptidase / glutathione hydrolase / leukotriene-C4 hydrolase: GGT1, GGT5.
- R-S-Cysteinylglycine <=> S-Substituted L-cysteine. R-S-Cysteinylglycine + H2O <=> S-Substituted L-cysteine + Glycine (R04951, EC 3.4.11.1). Catalysed by cytosol aminopeptidase: LAP3.
- Glutathione disulfide <=> Glutathione. 2 Glutathione + NADP+ <=> Glutathione disulfide + NADPH + H+ (R00115, EC 1.8.1.7). Catalysed by glutathione reductase (NADPH): GSR (104154488).
- Glutathione <=> 5-Oxoproline + Cys-Gly. Glutathione <=> Cys-Gly + 5-Oxoproline (R11861, EC 4.3.2.7). Catalysed by glutathione-specific gamma-glutamylcyclotransferase: CHAC1 (104157634), CHAC2 (104160592).
- Glutathione disulfide <=> Glutathione. Hydrogen peroxide + 2 Glutathione <=> Glutathione disulfide + 2 H2O (R00274, EC 1.11.1.9). Catalysed by glutathione peroxidase: GPX8 (104156316), GPX7 (104163265), GPX1 (104168235), 104169479.
- Glutathione disulfide <=> Glutathione. Insulin + 2 Glutathione <=> Reduced insulin + Glutathione disulfide (R02824, EC 1.8.4.2). Catalysed by protein-disulfide reductase (glutathione): TXNDC12 (104156350).
- Glutathione disulfide <=> Glutathione. Lipid hydroperoxide + 2 Glutathione <=> Lipid + Glutathione disulfide + 2 H2O (R03167, EC 1.11.1.12). Catalysed by phospholipid-hydroperoxide glutathione peroxidase: GPX4 (104159269).
- Glutathione disulfide <=> Glutathione. Protein dithiol + Glutathione disulfide <=> Protein disulfide + 2 Glutathione (R03915, EC 1.8.4.2). Catalysed by protein-disulfide reductase (glutathione): TXNDC12.
- Glutathione disulfide <=> Glutathione. 2 Glutathione + ROOH <=> Glutathione disulfide + H2O + ROH (R12578, EC 1.11.1.27). Catalysed by peroxiredoxin 6: PRDX6.
- Lc4Cer <=> 3'-isoLM1. CMP-N-acetylneuraminate + Lc4Cer <=> CMP + 3'-isoLM1 (R06153, EC 2.4.3.6). Catalysed by N-acetyllactosaminide alpha-2,3-sialyltransferase (sialyltransferase 6): ST3GAL3 (104165549).
- 3'-isoLM1 <=> Fuc-3'-isoLM1. GDP-L-fucose + 3'-isoLM1 <=> GDP + Fuc-3'-isoLM1 (R06165, EC 2.4.1.65). Catalysed by galactoside 3(4)-fucosyltransferase 3: 104163030.
- IV2Fuc-Lc4Cer <=> IV2Fuc,III4Fuc-Lc4Cer. GDP-L-fucose + IV2Fuc-Lc4Cer <=> GDP + IV2Fuc,III4Fuc-Lc4Cer (R06163, EC 2.4.1.65). Catalysed by galactoside 3(4)-fucosyltransferase 3: 104163030.
- Type IB glycolipid <=> BLeb glycolipid. GDP-L-fucose + Type IB glycolipid <=> GDP + BLeb glycolipid (R06164, EC 2.4.1.65). Catalysed by galactoside 3(4)-fucosyltransferase 3: 104163030.
- Paragloboside <=> nLc5Cer. UDP-N-acetyl-D-glucosamine + Paragloboside <=> UDP + nLc5Cer (R05975, EC 2.4.1.149). Catalysed by N-acetyllactosaminide beta-1,3-N-acetylglucosaminyltransferase: B3GNT2 (104163480); beta-1,3-N-acetylglucosaminyltransferase 4: 104161362.
- nLc5Cer <=> nLc6Cer. UDP-D-galactose + nLc5Cer <=> UDP + nLc6Cer (R06033, EC 2.4.1.-). Catalysed by beta-1,4-galactosyltransferase 1: B4GALT1; beta-1,4-galactosyltransferase 3: B4GALT3; beta-1,4-galactosyltransferase 4: B4GALT4.
- nLc6Cer <=> (Gal)3 (Glc)1 (GlcNAc)3 (Cer)1. UDP-N-acetyl-D-glucosamine + nLc6Cer <=> UDP + G00077 (R06189, EC 2.4.1.150). Catalysed by N-acetyllactosaminide beta-1,6-N-acetylglucosaminyltransferase: 104155881, 104166264.
- Type II B antigen <=> III3,IV2Fuca,IV3Gala-nLc4-Cer. Type II B antigen + GDP-L-fucose <=> III3,IV2Fuca,IV3Gala-nLc4-Cer + GDP (R13174, EC 2.4.1.65). Catalysed by galactoside 3(4)-fucosyltransferase 3: 104163030.
- IV2Fuc-nLc4Cer <=> III3,IV2Fuc-nLc4Cer. GDP-L-fucose + IV2Fuc-nLc4Cer <=> GDP + III3,IV2Fuc-nLc4Cer (R06095, EC 2.4.1.152, 2.4.1.65). Catalysed by galactoside 3(4)-fucosyltransferase 3: 104163030; 4-galactosyl-N-acetylglucosaminide 3-alpha-L-fucosyltransferase: FUT9 (104157920).
- Paragloboside <=> III3Fuc-nLc4Cer. GDP-L-fucose + Paragloboside <=> GDP + III3Fuc-nLc4Cer (R06025, EC 2.4.1.152, 2.4.1.65). Catalysed by galactoside 3(4)-fucosyltransferase 3: 104163030; 4-galactosyl-N-acetylglucosaminide 3-alpha-L-fucosyltransferase: FUT9.
- Paragloboside <=> IV4Gala-nLc4-Cer. UDP-D-galactose + Paragloboside <=> UDP + IV4Gala-nLc4-Cer (R11375, EC 2.4.1.228). Catalysed by lactosylceramide 4-alpha-galactosyltransferase: 104165853, 104165854.
- Paragloboside <=> PX2. UDP-N-acetyl-D-galactosamine + Paragloboside <=> UDP + PX2 (R11378, EC 2.4.1.79). Catalysed by galactosylgalactosylglucosylceramide beta-D-acetylgalactosaminyltransferase: B3GALNT1.
- Dolichyl diphosphate <=> Dolichyl phosphate. Dolichyl diphosphate + H2O <=> Dolichyl phosphate + Orthophosphate (R01004, EC 3.6.1.43). Catalysed by dolichyldiphosphatase: DOLPP1 (104163276).
- Peptide <=> L-Proline. Peptide + H2O <=> L-Proline + Peptide (R00135, EC 3.4.11.5). Catalysed by cytosol aminopeptidase: LAP3.
- Pyridoxal <=> Pyridoxal phosphate. Pyridoxal phosphate + H2O <=> Pyridoxal + Orthophosphate (R00173, EC 3.1.3.74). Catalysed by pyridoxal phosphate phosphatase PHOSPHO2: PHOSPHO2.
- P1,P3-Bis(5'-adenosyl) triphosphate <=> ADP. P1,P3-Bis(5'-adenosyl) triphosphate + H2O <=> ADP + AMP (R00187, EC 3.6.1.29). Catalysed by ectonucleotide pyrophosphatase/phosphodiesterase family member 4: ENPP4 (104156233).
- 4-Hydroxy-2-oxoglutarate <=> Glyoxylate. 4-Hydroxy-2-oxoglutarate <=> Pyruvate + Glyoxylate (R00470, EC 4.1.3.16). Catalysed by 4-hydroxy-2-oxoglutarate aldolase: HOGA1.
- L-Asparagine <=> L-Aspartate. L-Asparagine + H2O <=> L-Aspartate + Ammonia (R00485, EC 3.5.1.1). Catalysed by L-asparaginase / beta-aspartyl-peptidase: ASRGL1 (104157322).
- L-Asparagine <=> L-Aspartate. ATP + L-Aspartate + L-Glutamine + H2O <=> AMP + Diphosphate + L-Asparagine + L-Glutamate (R00578, EC 6.3.5.4). Catalysed by asparagine synthase (glutamine-hydrolysing): ASNS (104160070).
- ITP <=> IDP. ITP + H2O <=> IDP + Orthophosphate (R00719, EC 3.6.1.5). Catalysed by apyrase: 104155325, ENTPD3, ENTPD8, 104157488, ENTPD1.
- IDP <=> IMP. IDP + H2O <=> IMP + Orthophosphate (R00961, EC 3.6.1.5, 3.6.1.6). Catalysed by apyrase: 104155325, ENTPD3, ENTPD8, 104157488, ENTPD1; ectonucleoside triphosphate diphosphohydrolase 5/6: ENTPD6, ENTPD5; soluble calcium-activated nucleotidase 1: CANT1; ectonucleoside triphosphate diphosphohydrolase 4: ENTPD4.
- ITP <=> IDP. ATP + IDP <=> ADP + ITP (R00722, EC 2.7.4.6). Catalysed by nucleoside-diphosphate kinase: 104154874, NME3, 104165285, NME7; adenylate/nucleoside-diphosphate kinase: AK9.
- Ethanol <=> Acetaldehyde. Ethanol + NADP+ <=> Acetaldehyde + NADPH + H+ (R00746, EC 1.1.1.2). Catalysed by alcohol dehydrogenase (NADP+): AKR1A1.
- Ethanol <=> Acetaldehyde. Ethanol + NAD+ <=> Acetaldehyde + NADH + H+ (R00754, EC 1.1.1.1). Catalysed by S-(hydroxymethyl)glutathione dehydrogenase / alcohol dehydrogenase: ADH5; alcohol dehydrogenase 1/7: 104155580, 104155682.
- D-Sorbitol <=> D-Fructose. D-Sorbitol + NAD+ <=> D-Fructose + NADH + H+ (R00875, EC 1.1.1.14). Catalysed by L-iditol 2-dehydrogenase: SORD.
- P1,P4-Bis(5'-uridyl) tetraphosphate <=> UTP. P1,P4-Bis(5'-uridyl) tetraphosphate + H2O <=> UTP + UMP (R00969, EC 3.6.1.17). Catalysed by bis(5'-nucleosidyl)-tetraphosphatase: NUDT2.
- Dolichyl phosphate D-mannose <=> GDP-mannose + Dolichyl phosphate. GDP-mannose + Dolichyl phosphate <=> GDP + Dolichyl phosphate D-mannose (R01009, EC 2.4.1.83). Catalysed by dolichol phosphate-mannose biosynthesis regulatory protein: DPM2.
